BiGGr 562_61705: Exchange and demand reactions
Organism: Escherichia coli (genome 562.61705)
337 reactions.

Boundary reactions, extracellular space, both ways: hydrogenphosphate; carbon dioxide; iron(3+); hydron; manganese(2+); iron(2+); D-glucopyranose; zinc(2+); magnesium(2+); cob(I)alamin(1-); calcium(2+); nickel(2+); copper(2+); selenate; cobalt(2+); water; molybdate; sulfate; ammonium; potassium(1+); sodium(1+); chloride; dioxygen; tungstate; selenite(2-).
Boundary reactions, extracellular space, leaves the system: L-methionine; L-methionine (S)-S-oxide; N-acetyl-D-glucosamine; cellobiose; (R)-carnitine; hypoxanthine; L-isoleucine zwitterion; choline; (S)-lactate; L-leucine zwitterion; D-gluconate; nitrate; L-ornithinium(1+); L-glutamine; L-proline; glycerol; D-mannopyranose; adenine; gamma-aminobutyric acid; acetate; 2-oxoglutarate(2-); L-alanine; L-argininium(1+); L-aspartate(1-); pyruvate; succinate(2-); thymidine; D-ribofuranose; L-tyrosine; cytidine; 2'-deoxycytidine; fumarate(2-); D-glucitol; L-glutamate(1-); guanine; biotinate; 1,4-butanediammonium; spermidine(3+); thymine; xanthosine; 1-(5-hydroxy-2-oxo-2,3-dihydroimidazol-4-yl)urea; uracil; L-valine zwitterion; 7H-xanthine; 2'-deoxyguanosine; aldehydo-L-arabinose; beta-D-fructofuranose; alpha-D-galactose; D-xylopyranose; 2'-deoxyuridine; formate; glycine; dihydrogen; L-lysinium(1+); L-serine; thiamine(1+); L-tryptophan zwitterion; 2'-deoxyinosine; FMN; glutathione disulfide(2-); trimethylamine N-oxide; acetaldehyde; melibiose; sucrose; alpha,alpha-trehalose; palmitoleate; (R)-lactate; myristoleate; hydrogen sulfide; glutathionate(1-); meso-2,6-diaminopimelic acid dizwitterion; N-acetyl-beta-neuraminate; adenosine 5'-monophosphate(2-); dihydroxyacetone; alpha-L-fucose; D-Methionine; L-tartrate(2-); taurine; Maltopentaose; D-glyceraldehyde; D-glucopyranuronate; NMN(-); carbamimidic acid; beta-D-fructofuranose 6-phosphate(2-); L-rhamnopyranose; tetradecanoate; glycolate; D-glucopyranose 6-phosphate(2-); 2-dehydro-3-deoxy-D-gluconate; S-methyl-L-methionine; galactarate(2-); L-idonate; 3H-indole; trans-3-coumarate; acetoacetate; N-acetyl-D-mannosamine; aldehydo-D-galacturonate; adenosine; inosine; sn-glycerol 3-phosphate(2-); butyrate; lactose; octadecanoate; nicotinate; 2'-deoxyadenosine; D-serine; alpha-D-glucosamine 6-phosphate(1-); cadaverine(2+); oleate; cyanate; D-galactonate; glycine betaine; sulfite; L-ascorbic acid; beta-alanine; agmatinium(2+); myo-inositol hexakisphosphate(12-); hydrogenphosphite; hexanoate; L-lyxopyranose; N-Acetylmuramate; decanoate; aldehydo-D-allose; octanoate; 4-(trimethylammonio)butanoate; L-xylulose; GDP(3-); GTP(4-); trimethylammonium; D-fructofuranuronate; Maltotriose; cobinamide; Aerobactin; Coprogen; methane; cobamamide; propionate; nitric oxide; Flavin adenine dinucleotide oxidized; methanol; Fe(III)dicitrate; Fe(III)hydroxamate; Ferrichrome; Fe-enterobactin; Generic ferrioxamine-Fe-III; 3'-AMP(2-); guanosine 3'-monophosphate(2-); 3'-UMP(2-); D-glycerate; (enterobacterial common antigen)x4 core oligosaccharide lipid A.
Boundary reactions, extracellular space, leaves the system: (R)-malate(2-); mercury(2+); ferroheme b(2-); methanesulfonate; 2',3'-cyclic AMP(1-); 2',3'-cyclic GMP(1-); 2',3'-cyclic UMP(1-); sulfonatoacetate; butane-1-sulfonate; ethanesulfonate; tyraminium; IMP(2-); Fe(III)hydoxamate, unloaded; 2,3-diaminopropionate; cadmium(2+); enterobactin; Ferrichrome minus Fe(III); L-cysteinylglycine zwitterion; N,N'-diacetylchitobiose; guanosine 5'-monophosphate(2-); hydrogen peroxide; uridine 5'-monophosphate(2-); pyridoxaminium(1+); fructosyllysine(1+); Phosphoethanolamine KDO(2)-lipid (A); Hepta-acylated core oligosaccharide lipid A (E. coli); ethanolaminium(1+); hexadecanoate; D-glucarate(2-); D-alanine; D-mannitol; maltose; (R)-pantothenate; L-asparagine; citrate(3-); (S)-malate(2-); nitrite; 2-ammonio-2-deoxy-D-glucopyranose; myo-inositol; L-phenylalanine zwitterion; L-threonine zwitterion; uridine; dodecanoate; D-ribofuranose 5-phosphate(2-); glycerol 2-phosphate(2-); Hepta-acylated KDO(2)-lipid (A); cytidine 5'-monophosphate(2-); Maltohexaose; cytosine; ethanol; glycerophosphatidylethanolamine; phenylacetaldehyde; L-histidine zwitterion; dimethyl sulfoxide; (S)-propane-1,2-diol; 3-phenylpropionate; N-acetyl-alpha-D-glucosamine 1-phosphate(2-); galactitol; 1-phosphonato-alpha-D-glucuronate(3-); O-phosphonato-L-threonine(2-); formaldehyde; pyridoxine; N-acetyl-alpha-D-galactosamine; sulfur dioxide; dimethyl sulfide; N-acetyl-alpha-D-galactosamine 1-phosphate(2-); hydrogen cyanide; O(4)-phosphonatotyrosine(2-); UDP-N-acetyl-alpha-D-glucosamine(2-); UDP-N-acetyl-alpha-D-galactosamine(2-); UDP-alpha-D-glucose(2-); UDP-alpha-D-galactose(2-); UDP-alpha-D-glucuronate(3-); 1,4-alpha-D-glucan; O-phosphonato-L-serine(2-); 5'-xanthylate(2-); 2'-deoxyadenosine 5'-monophosphate(2-); 2'-deoxyinosine 5'-phosphate(2-); isethionate; arsenite(3-); thiocyanate; Ferric 2,3-dihydroxybenzoylserine; Ferroxamine minus Fe(3); choline alfoscerate; sn-glycero-3-phosphoglycerol(1-); 1-(sn-glycero-3-O-phosphonato)-1D-myo-inositol; sn-glycero-3-phosphoserine(1-); 2-phenylethanaminium; 3,4-dihydroxyphenylacetaldehyde; L-cysteine zwitterion; guanosine; orotate; 2-(alpha-D-mannosyl)-D-glycerate; L-methionine (R)-S-oxide; 2'-deoxyguanosine 5'-monophosphate(2-); (4-hydroxyphenyl)acetaldehyde; 3-(3-hydroxyphenyl)propanoate; alpha-D-mannose 6-phosphate(2-); Thiosulfate; dinitrogen oxide; Maltotetraose; D-alanyl-D-alanine zwitterion; dTMP(2-); (R)-lipoic acid; pyridoxal; D-glucopyranose 1-phosphate(2-); L-prolinylglycine zwitterion; beta-D-galactose; dUMP(2-); (R)-propane-1,2-diol; superoxide; alpha-D-galactose 1-phosphate(2-); 2'-deoxycytosine 5'-monophosphate(2-); 2',3'-cyclic CMP(1-); 3'-CMP(2-); 7H-purine-2,6,8-triol; shikimate; Coprogen unloaded (no Fe(III)); silver(1+); D-cysteine zwitterion; O-acetyl-L-serine; copper(1+); aerobactinate(3-); dopaminium(1+); D-tartrate(2-); L-galactonate; L-homoserine; (S)-carnitine; L-alanine-D-glutamate-meso-2,6-diaminoheptanedioate-D-alanine; 5-dehydro-D-gluconate; L-alanine-D-glutamate-meso-2,6-diaminoheptanedioate; psicosyllysine(1+); N-Acetyl-D-glucosamine(anhydrous)N-Acetylmuramic acid; propanal; L-alanyl-D-glutamate(1-); S-methyl-5-thio-D-ribofuranose; L-alanyl-L-glutamate(1-); tetracycline zwitterion; minocycline zwitterion; hydroquinone O-beta-D-glucopyranoside; D-xylonate; (2R,4S)-2-methyltetrahydrofuran-2,3,3,4-tetrol; doxorubicin; 3-sulfopropanediol(1-); caesium(1+); Fusidic acid; methylphosphonate(1-); chloramphenicol; novobiocin; 2-deoxy-D-glucopyranose.
Boundary reactions, extracellular space, leaves the system: 6-sulfo-alpha-D-quinovose(1-); N-(4-aminobenzoyl)-L-glutamate; rifampicin; 1-O-methyl-Beta-D-glucuronate; (-)-quinic acid; 3-hydroxypropionate.
Boundary reactions, cytosol, leaves the system: S-adenosyl-4-methylthio-2-oxobutanoate; 5-deoxy-D-ribose; oxamate; ammonioacetaldehyde; p-cresol; (2R,4S)-2-methyltetrahydrofuran-2,3,3,4-tetrol.